iML1515_TGECKO (SchubertP/DeleteriousGenes): Membrane Lipid Metabolism (part 1 of 2)
Organism: Escherichia coli str. K-12 substr. MG1655
131 reactions and 16 genes.

1. Acetyl-CoA carboxylase (ACCOAC), EC 6.4.1.2
   Acetyl-CoA + ATP + Bicarbonate + 0.153265 Acetyl-coenzyme A carboxylase carboxyl transferase subunit alpha + 0.144915 Acetyl-coenzyme A carboxylase carboxyl transferase subunit beta + 0.0362853 Biotin carboxyl carrier protein of acetyl-CoA carboxylase + 0.214494 Biotin carboxylase => ADP + H+ + Malonyl CoA + Phosphate + flux forward coupling for R_ACCOAC  (cytosol)
   Genes: accA and accD and accB and accC

2. Malonyl-CoA-ACP transacylase (MCOATA), EC 2.3.1.-, 2.3.1.0, 2.3.1.39, 2.3.1.85, 2.3.1.86
   Acyl carrier protein + Malonyl CoA + 0.186902 Malonyl CoA-acyl carrier protein transacylase => CoA + Malonyl-[acyl-carrier protein]  (cytosol)
   Genes: fabD

3. Malonyl-ACP decarboxylase (MACPD), EC 4.1.1.87
   H+ + Malonyl-[acyl-carrier protein] + 1.24816 3-oxoacyl-[acyl-carrier-protein] synthase 1 => Acetyl-ACP + CO2  (cytosol)
   Genes: fabB

4. Beta-ketoacyl-ACP synthase (iso1) (KAS14_iso1), EC 2.3.1.-, 2.3.1.179, 2.3.1.180, 2.3.1.41, 2.3.1.85, 2.3.1.86
   Acetyl-ACP + H+ + Malonyl-[acyl-carrier protein] + 6.52331 3-oxoacyl-[acyl-carrier-protein] synthase 2 => Acyl carrier protein + Acetoacetyl-ACP + CO2  (cytosol)
   Genes: fabF

5. Acetyl-CoA ACP transacylase (ACOATA), EC 2.3.1.-, 2.3.1.179, 2.3.1.180, 2.3.1.38, 2.3.1.41, 2.3.1.85, 2.3.1.86
   Acyl carrier protein + Acetyl-CoA + 0.881937 Beta-ketoacyl-[acyl-carrier-protein] synthase III => Acetyl-ACP + CoA  (cytosol)
   Genes: fabH

6. Beta-ketoacyl-ACP synthase (iso2) (KAS14_iso2), EC 2.3.1.-, 2.3.1.179, 2.3.1.180, 2.3.1.41, 2.3.1.85, 2.3.1.86
   Acetyl-ACP + H+ + Malonyl-[acyl-carrier protein] + 3.03006 3-oxoacyl-[acyl-carrier-protein] synthase 1 => Acyl carrier protein + Acetoacetyl-ACP + CO2  (cytosol)
   Genes: fabB

7. Acetyl-CoA ACP transacylase (rev) (ACOATA_REV), EC 2.3.1.-, 2.3.1.179, 2.3.1.180, 2.3.1.38, 2.3.1.41, 2.3.1.85, 2.3.1.86
   Acetyl-ACP + CoA + 0.881937 Beta-ketoacyl-[acyl-carrier-protein] synthase III => Acyl carrier protein + Acetyl-CoA  (cytosol)
   Genes: fabH

8. Beta-ketoacyl-ACP synthase (2) (KAS15), EC 2.3.1.180
   Acetyl-CoA + H+ + Malonyl-[acyl-carrier protein] + 0.822839 Beta-ketoacyl-[acyl-carrier-protein] synthase III => Acetoacetyl-ACP + CO2 + CoA  (cytosol)
   Genes: fabH

9. Acetyl-CoA:oxalate CoA-transferase (ACOXT)
   Acetyl-CoA + Oxalate + 1.07084 Acetyl-CoA:oxalate CoA-transferase => Acetate + Oxalyl-CoA + flux forward coupling for R_ACOXT  (cytosol)
   Genes: yfdE

10. Acetyl-CoA:oxalate CoA-transferase (rev) (ACOXT_REV)
   Acetate + Oxalyl-CoA + 1.07084 Acetyl-CoA:oxalate CoA-transferase => Acetyl-CoA + Oxalate + flux reverse coupling for R_ACOXT  (cytosol)
   Genes: yfdE

11. Acetyl-CoA C-acyltransferase (tetradecanoyl-CoA) (r) (iso1) (ACACT7r_iso1), EC 2.3.1.155, 2.3.1.16, 2.3.1.9
   Acetyl-CoA + Tetradecanoyl-CoA (n-C14:0CoA) + 8.60824 3-ketoacyl-CoA thiolase FadI => 3-Oxohexadecanoyl-CoA + CoA + flux forward coupling for R_ACACT7r  (cytosol)
   Genes: fadI

12. 3-hydroxyacyl-CoA dehydrogenase (3-oxohexadecanoyl-CoA) (iso1) (HACD7_iso1), EC 1.1.1.211, 1.1.1.35
   3-Oxohexadecanoyl-CoA + H+ + NADH + 15.6842 Fatty acid oxidation complex subunit alpha [Includes: Enoyl-CoA hydratase/3-hydroxybutyryl-CoA epimerase => (S)-3-Hydroxyhexadecanoyl-CoA + NAD+ + flux forward coupling for R_HACD7  (cytosol)
   Genes: fadJ

13. 3-hydroxyacyl-CoA dehydratase (3-hydroxyhexadecanoyl-CoA) (iso1) (ECOAH7_iso1), EC 4.2.1.17, 4.2.1.74
   (S)-3-Hydroxyhexadecanoyl-CoA + 3.35747 Fatty acid oxidation complex subunit alpha [Includes: Enoyl-CoA hydratase/3-hydroxybutyryl-CoA epimerase => H2O + Trans-Hexadec-2-enoyl-CoA + flux forward coupling for R_ECOAH7  (cytosol)
   Genes: fadJ

14. Acyl-CoA dehydrogenase (hexadecanoyl-CoA) (rev) (ACOAD7f_REV), EC 1.3.3.6, 1.3.8.7, 1.3.8.8, 1.3.8.9, 1.3.99.-, 1.3.99.3
   FADH2 + Trans-Hexadec-2-enoyl-CoA + 7.91077 Acyl-coenzyme A dehydrogenase => FAD + Palmitoyl-CoA (n-C16:0CoA) + flux reverse coupling for R_ACOAD7f  (cytosol)
   Genes: fadE Closed in the default model.

15. Acyl-CoA dehydrogenase (hexadecanoyl-CoA) (ACOAD7f), EC 1.3.3.6, 1.3.8.7, 1.3.8.8, 1.3.8.9, 1.3.99.-, 1.3.99.3
   FAD + Palmitoyl-CoA (n-C16:0CoA) + 7.91077 Acyl-coenzyme A dehydrogenase => FADH2 + Trans-Hexadec-2-enoyl-CoA + flux forward coupling for R_ACOAD7f  (cytosol)
   Genes: fadE

16. 3-cis-2-trans-enoyl-CoA isomerase (rev) (CTECOAI7_REV), EC 5.3.3.8
   Trans-Hexadec-2-enoyl-CoA + 1.3655 Fatty acid oxidation complex subunit alpha [Includes: Enoyl-CoA hydratase/Delta(3)-cis-Delta(2)-trans-enoyl-CoA isomerase/3-hydroxybutyryl-CoA epimerase => Hexadecenoyl-CoA (n-C16:1CoA) + flux reverse coupling for R_CTECOAI7  (cytosol)
   Genes: fadB

17. 3-cis-2-trans-enoyl-CoA isomerase (CTECOAI7), EC 5.3.3.8
   Hexadecenoyl-CoA (n-C16:1CoA) + 1.3655 Fatty acid oxidation complex subunit alpha [Includes: Enoyl-CoA hydratase/Delta(3)-cis-Delta(2)-trans-enoyl-CoA isomerase/3-hydroxybutyryl-CoA epimerase => Trans-Hexadec-2-enoyl-CoA + flux forward coupling for R_CTECOAI7  (cytosol)
   Genes: fadB

18. 3-hydroxyacyl-CoA dehydratase (3-hydroxyhexadecanoyl-CoA) (rev) (iso1) (ECOAH7_iso1_REV), EC 4.2.1.17, 4.2.1.74
   H2O + Trans-Hexadec-2-enoyl-CoA + 3.35747 Fatty acid oxidation complex subunit alpha [Includes: Enoyl-CoA hydratase/3-hydroxybutyryl-CoA epimerase => (S)-3-Hydroxyhexadecanoyl-CoA + flux reverse coupling for R_ECOAH7  (cytosol)
   Genes: fadJ

19. 3-hydroxyacyl-CoA dehydratase (3-hydroxyhexadecanoyl-CoA) (iso2) (ECOAH7_iso2), EC 4.2.1.17, 4.2.1.74
   (S)-3-Hydroxyhexadecanoyl-CoA + 2.55556 Fatty acid oxidation complex subunit alpha [Includes: Enoyl-CoA hydratase/Delta(3)-cis-Delta(2)-trans-enoyl-CoA isomerase/3-hydroxybutyryl-CoA epimerase => H2O + Trans-Hexadec-2-enoyl-CoA + flux forward coupling for R_ECOAH7  (cytosol)
   Genes: fadB

20. 3-hydroxyacyl-CoA dehydratase (3-hydroxyhexadecanoyl-CoA) (rev) (iso2) (ECOAH7_iso2_REV), EC 4.2.1.17, 4.2.1.74
   H2O + Trans-Hexadec-2-enoyl-CoA + 2.55556 Fatty acid oxidation complex subunit alpha [Includes: Enoyl-CoA hydratase/Delta(3)-cis-Delta(2)-trans-enoyl-CoA isomerase/3-hydroxybutyryl-CoA epimerase => (S)-3-Hydroxyhexadecanoyl-CoA + flux reverse coupling for R_ECOAH7  (cytosol)
   Genes: fadB

21. 3-hydroxyacyl-CoA dehydrogenase (3-oxohexadecanoyl-CoA) (rev) (iso1) (HACD7_iso1_REV), EC 1.1.1.211, 1.1.1.35
   (S)-3-Hydroxyhexadecanoyl-CoA + NAD+ + 15.6842 Fatty acid oxidation complex subunit alpha [Includes: Enoyl-CoA hydratase/3-hydroxybutyryl-CoA epimerase => 3-Oxohexadecanoyl-CoA + H+ + NADH + flux reverse coupling for R_HACD7  (cytosol)
   Genes: fadJ

22. 3-hydroxyacyl-CoA dehydrogenase (3-oxohexadecanoyl-CoA) (iso2) (HACD7_iso2), EC 1.1.1.211, 1.1.1.35
   3-Oxohexadecanoyl-CoA + H+ + NADH + 11.9349 Fatty acid oxidation complex subunit alpha [Includes: Enoyl-CoA hydratase/Delta(3)-cis-Delta(2)-trans-enoyl-CoA isomerase/3-hydroxybutyryl-CoA epimerase => (S)-3-Hydroxyhexadecanoyl-CoA + NAD+ + flux forward coupling for R_HACD7  (cytosol)
   Genes: fadB

23. 3-hydroxyacyl-CoA dehydrogenase (3-oxohexadecanoyl-CoA) (rev) (iso2) (HACD7_iso2_REV), EC 1.1.1.211, 1.1.1.35
   (S)-3-Hydroxyhexadecanoyl-CoA + NAD+ + 11.9349 Fatty acid oxidation complex subunit alpha [Includes: Enoyl-CoA hydratase/Delta(3)-cis-Delta(2)-trans-enoyl-CoA isomerase/3-hydroxybutyryl-CoA epimerase => 3-Oxohexadecanoyl-CoA + H+ + NADH + flux reverse coupling for R_HACD7  (cytosol)
   Genes: fadB

24. Acetyl-CoA C-acyltransferase (tetradecanoyl-CoA) (r) (rev) (iso1) (ACACT7r_iso1_REV), EC 2.3.1.155, 2.3.1.16, 2.3.1.9
   3-Oxohexadecanoyl-CoA + CoA + 8.60824 3-ketoacyl-CoA thiolase FadI => Acetyl-CoA + Tetradecanoyl-CoA (n-C14:0CoA) + flux reverse coupling for R_ACACT7r  (cytosol)
   Genes: fadI

25. Acetyl-CoA C-acyltransferase (tetradecanoyl-CoA) (r) (iso2) (ACACT7r_iso2), EC 2.3.1.155, 2.3.1.16, 2.3.1.9
   Acetyl-CoA + Tetradecanoyl-CoA (n-C14:0CoA) + 5.07802 3-ketoacyl-CoA thiolase FadA => 3-Oxohexadecanoyl-CoA + CoA + flux forward coupling for R_ACACT7r  (cytosol)
   Genes: fadA

26. Acetyl-CoA C-acyltransferase (tetradecanoyl-CoA) (r) (rev) (iso2) (ACACT7r_iso2_REV), EC 2.3.1.155, 2.3.1.16, 2.3.1.9
   3-Oxohexadecanoyl-CoA + CoA + 5.07802 3-ketoacyl-CoA thiolase FadA => Acetyl-CoA + Tetradecanoyl-CoA (n-C14:0CoA) + flux reverse coupling for R_ACACT7r  (cytosol)
   Genes: fadA

27. Acetyl-CoA C-acyltransferase (butanoyl-CoA) (r) (iso1) (ACACT2r_iso1), EC 2.3.1.16, 2.3.1.9
   Acetyl-CoA + Butanoyl-CoA + 9.12158 3-ketoacyl-CoA thiolase FadI => 3-Oxohexanoyl-CoA + CoA + flux forward coupling for R_ACACT2r  (cytosol)
   Genes: fadI

28. 3-hydroxyacyl-CoA dehydrogenase (3-oxohexanoyl-CoA) (iso1) (HACD2_iso1), EC 1.1.1.211, 1.1.1.35
   3-Oxohexanoyl-CoA + H+ + NADH + 13.5542 Fatty acid oxidation complex subunit alpha [Includes: Enoyl-CoA hydratase/3-hydroxybutyryl-CoA epimerase => (S)-3-Hydroxyhexanoyl-CoA + NAD+ + flux forward coupling for R_HACD2  (cytosol)
   Genes: fadJ

29. 3-hydroxyacyl-CoA dehydratase (3-hydroxyhexanoyl-CoA) (iso1) (ECOAH2_iso1), EC 4.2.1.17, 4.2.1.74
   (S)-3-Hydroxyhexanoyl-CoA + 2.86656 Fatty acid oxidation complex subunit alpha [Includes: Enoyl-CoA hydratase/3-hydroxybutyryl-CoA epimerase => H2O + Trans-Hex-2-enoyl-CoA + flux forward coupling for R_ECOAH2  (cytosol)
   Genes: fadJ

30. Acyl-CoA dehydrogenase (hexanoyl-CoA) (rev) (ACOAD2f_REV), EC 1.3.99.3
   FADH2 + Trans-Hex-2-enoyl-CoA + 13.4735 Acyl-coenzyme A dehydrogenase => FAD + Hexanoyl-CoA (n-C6:0CoA) + flux reverse coupling for R_ACOAD2f  (cytosol)
   Genes: fadE Closed in the default model.

31. Acyl-CoA dehydrogenase (hexanoyl-CoA) (ACOAD2f), EC 1.3.99.3
   FAD + Hexanoyl-CoA (n-C6:0CoA) + 13.4735 Acyl-coenzyme A dehydrogenase => FADH2 + Trans-Hex-2-enoyl-CoA + flux forward coupling for R_ACOAD2f  (cytosol)
   Genes: fadE

32. 3-hydroxyacyl-CoA dehydratase (3-hydroxyhexanoyl-CoA) (rev) (iso1) (ECOAH2_iso1_REV), EC 4.2.1.17, 4.2.1.74
   H2O + Trans-Hex-2-enoyl-CoA + 2.86656 Fatty acid oxidation complex subunit alpha [Includes: Enoyl-CoA hydratase/3-hydroxybutyryl-CoA epimerase => (S)-3-Hydroxyhexanoyl-CoA + flux reverse coupling for R_ECOAH2  (cytosol)
   Genes: fadJ

33. 3-hydroxyacyl-CoA dehydratase (3-hydroxyhexanoyl-CoA) (iso2) (ECOAH2_iso2), EC 4.2.1.17, 4.2.1.74
   (S)-3-Hydroxyhexanoyl-CoA + 2.18182 Fatty acid oxidation complex subunit alpha [Includes: Enoyl-CoA hydratase/Delta(3)-cis-Delta(2)-trans-enoyl-CoA isomerase/3-hydroxybutyryl-CoA epimerase => H2O + Trans-Hex-2-enoyl-CoA + flux forward coupling for R_ECOAH2  (cytosol)
   Genes: fadB

34. 3-hydroxyacyl-CoA dehydratase (3-hydroxyhexanoyl-CoA) (rev) (iso2) (ECOAH2_iso2_REV), EC 4.2.1.17, 4.2.1.74
   H2O + Trans-Hex-2-enoyl-CoA + 2.18182 Fatty acid oxidation complex subunit alpha [Includes: Enoyl-CoA hydratase/Delta(3)-cis-Delta(2)-trans-enoyl-CoA isomerase/3-hydroxybutyryl-CoA epimerase => (S)-3-Hydroxyhexanoyl-CoA + flux reverse coupling for R_ECOAH2  (cytosol)
   Genes: fadB

35. 3-hydroxyacyl-CoA dehydrogenase (3-oxohexanoyl-CoA) (rev) (iso1) (HACD2_iso1_REV), EC 1.1.1.211, 1.1.1.35
   (S)-3-Hydroxyhexanoyl-CoA + NAD+ + 13.5542 Fatty acid oxidation complex subunit alpha [Includes: Enoyl-CoA hydratase/3-hydroxybutyryl-CoA epimerase => 3-Oxohexanoyl-CoA + H+ + NADH + flux reverse coupling for R_HACD2  (cytosol)
   Genes: fadJ

36. 3-hydroxyacyl-CoA dehydrogenase (3-oxohexanoyl-CoA) (iso2) (HACD2_iso2), EC 1.1.1.211, 1.1.1.35
   3-Oxohexanoyl-CoA + H+ + NADH + 10.3074 Fatty acid oxidation complex subunit alpha [Includes: Enoyl-CoA hydratase/Delta(3)-cis-Delta(2)-trans-enoyl-CoA isomerase/3-hydroxybutyryl-CoA epimerase => (S)-3-Hydroxyhexanoyl-CoA + NAD+ + flux forward coupling for R_HACD2  (cytosol)
   Genes: fadB

37. 3-hydroxyacyl-CoA dehydrogenase (3-oxohexanoyl-CoA) (rev) (iso2) (HACD2_iso2_REV), EC 1.1.1.211, 1.1.1.35
   (S)-3-Hydroxyhexanoyl-CoA + NAD+ + 10.3074 Fatty acid oxidation complex subunit alpha [Includes: Enoyl-CoA hydratase/Delta(3)-cis-Delta(2)-trans-enoyl-CoA isomerase/3-hydroxybutyryl-CoA epimerase => 3-Oxohexanoyl-CoA + H+ + NADH + flux reverse coupling for R_HACD2  (cytosol)
   Genes: fadB

38. Acetyl-CoA C-acyltransferase (butanoyl-CoA) (r) (rev) (iso1) (ACACT2r_iso1_REV), EC 2.3.1.16, 2.3.1.9
   3-Oxohexanoyl-CoA + CoA + 9.12158 3-ketoacyl-CoA thiolase FadI => Acetyl-CoA + Butanoyl-CoA + flux reverse coupling for R_ACACT2r  (cytosol)
   Genes: fadI

39. Acetyl-CoA C-acyltransferase (butanoyl-CoA) (r) (iso2) (ACACT2r_iso2), EC 2.3.1.16, 2.3.1.9
   Acetyl-CoA + Butanoyl-CoA + 5.37488 3-ketoacyl-CoA thiolase FadA => 3-Oxohexanoyl-CoA + CoA + flux forward coupling for R_ACACT2r  (cytosol)
   Genes: fadA

40. Acetyl-CoA C-acyltransferase (butanoyl-CoA) (r) (rev) (iso2) (ACACT2r_iso2_REV), EC 2.3.1.16, 2.3.1.9
   3-Oxohexanoyl-CoA + CoA + 5.37488 3-ketoacyl-CoA thiolase FadA => Acetyl-CoA + Butanoyl-CoA + flux reverse coupling for R_ACACT2r  (cytosol)
   Genes: fadA

41. Acetyl-CoA C-acyltransferase (hexanoyl-CoA) (r) (iso1) (ACACT3r_iso1), EC 2.3.1.9
   Acetyl-CoA + Hexanoyl-CoA (n-C6:0CoA) + 8.28543 3-ketoacyl-CoA thiolase FadI => 3-Oxooctanoyl-CoA + CoA + flux forward coupling for R_ACACT3r  (cytosol)
   Genes: fadI

42. 3-hydroxyacyl-CoA dehydrogenase (3-oxooctanoyl-CoA) (iso1) (HACD3_iso1), EC 1.1.1.211, 1.1.1.35
   3-Oxooctanoyl-CoA + H+ + NADH + 17.9982 Fatty acid oxidation complex subunit alpha [Includes: Enoyl-CoA hydratase/3-hydroxybutyryl-CoA epimerase => (S)-3-Hydroxyoctanoyl-CoA + NAD+ + flux forward coupling for R_HACD3  (cytosol)
   Genes: fadJ

43. 3-hydroxyacyl-CoA dehydratase (3-hydroxyoctanoyl-CoA) (iso1) (ECOAH3_iso1), EC 4.2.1.17, 4.2.1.74
   (S)-3-Hydroxyoctanoyl-CoA + 3.71747 Fatty acid oxidation complex subunit alpha [Includes: Enoyl-CoA hydratase/3-hydroxybutyryl-CoA epimerase => H2O + Trans-Oct-2-enoyl-CoA + flux forward coupling for R_ECOAH3  (cytosol)
   Genes: fadJ

44. Acyl-CoA dehydrogenase (octanoyl-CoA) (rev) (ACOAD3f_REV), EC 1.3.3.6, 1.3.8.7, 1.3.8.8, 1.3.99.-, 1.3.99.3
   FADH2 + Trans-Oct-2-enoyl-CoA + 7.38952 Acyl-coenzyme A dehydrogenase => FAD + Octanoyl-CoA (n-C8:0CoA) + flux reverse coupling for R_ACOAD3f  (cytosol)
   Genes: fadE Closed in the default model.

45. Acyl-CoA dehydrogenase (octanoyl-CoA) (ACOAD3f), EC 1.3.3.6, 1.3.8.7, 1.3.8.8, 1.3.99.-, 1.3.99.3
   FAD + Octanoyl-CoA (n-C8:0CoA) + 7.38952 Acyl-coenzyme A dehydrogenase => FADH2 + Trans-Oct-2-enoyl-CoA + flux forward coupling for R_ACOAD3f  (cytosol)
   Genes: fadE

46. 3-hydroxyacyl-CoA dehydratase (3-hydroxyoctanoyl-CoA) (rev) (iso1) (ECOAH3_iso1_REV), EC 4.2.1.17, 4.2.1.74
   H2O + Trans-Oct-2-enoyl-CoA + 3.71747 Fatty acid oxidation complex subunit alpha [Includes: Enoyl-CoA hydratase/3-hydroxybutyryl-CoA epimerase => (S)-3-Hydroxyoctanoyl-CoA + flux reverse coupling for R_ECOAH3  (cytosol)
   Genes: fadJ

47. 3-hydroxyacyl-CoA dehydratase (3-hydroxyoctanoyl-CoA) (iso2) (ECOAH3_iso2), EC 4.2.1.17, 4.2.1.74
   (S)-3-Hydroxyoctanoyl-CoA + 2.83218 Fatty acid oxidation complex subunit alpha [Includes: Enoyl-CoA hydratase/Delta(3)-cis-Delta(2)-trans-enoyl-CoA isomerase/3-hydroxybutyryl-CoA epimerase => H2O + Trans-Oct-2-enoyl-CoA + flux forward coupling for R_ECOAH3  (cytosol)
   Genes: fadB

48. 3-hydroxyacyl-CoA dehydratase (3-hydroxyoctanoyl-CoA) (rev) (iso2) (ECOAH3_iso2_REV), EC 4.2.1.17, 4.2.1.74
   H2O + Trans-Oct-2-enoyl-CoA + 2.83218 Fatty acid oxidation complex subunit alpha [Includes: Enoyl-CoA hydratase/Delta(3)-cis-Delta(2)-trans-enoyl-CoA isomerase/3-hydroxybutyryl-CoA epimerase => (S)-3-Hydroxyoctanoyl-CoA + flux reverse coupling for R_ECOAH3  (cytosol)
   Genes: fadB

49. 3-hydroxyacyl-CoA dehydrogenase (3-oxooctanoyl-CoA) (rev) (iso1) (HACD3_iso1_REV), EC 1.1.1.211, 1.1.1.35
   (S)-3-Hydroxyoctanoyl-CoA + NAD+ + 17.9982 Fatty acid oxidation complex subunit alpha [Includes: Enoyl-CoA hydratase/3-hydroxybutyryl-CoA epimerase => 3-Oxooctanoyl-CoA + H+ + NADH + flux reverse coupling for R_HACD3  (cytosol)
   Genes: fadJ

50. 3-hydroxyacyl-CoA dehydrogenase (3-oxooctanoyl-CoA) (iso2) (HACD3_iso2), EC 1.1.1.211, 1.1.1.35
   3-Oxooctanoyl-CoA + H+ + NADH + 13.7155 Fatty acid oxidation complex subunit alpha [Includes: Enoyl-CoA hydratase/Delta(3)-cis-Delta(2)-trans-enoyl-CoA isomerase/3-hydroxybutyryl-CoA epimerase => (S)-3-Hydroxyoctanoyl-CoA + NAD+ + flux forward coupling for R_HACD3  (cytosol)
   Genes: fadB

51. 3-hydroxyacyl-CoA dehydrogenase (3-oxooctanoyl-CoA) (rev) (iso2) (HACD3_iso2_REV), EC 1.1.1.211, 1.1.1.35
   (S)-3-Hydroxyoctanoyl-CoA + NAD+ + 13.7155 Fatty acid oxidation complex subunit alpha [Includes: Enoyl-CoA hydratase/Delta(3)-cis-Delta(2)-trans-enoyl-CoA isomerase/3-hydroxybutyryl-CoA epimerase => 3-Oxooctanoyl-CoA + H+ + NADH + flux reverse coupling for R_HACD3  (cytosol)
   Genes: fadB

52. Acetyl-CoA C-acyltransferase (hexanoyl-CoA) (r) (rev) (iso1) (ACACT3r_iso1_REV), EC 2.3.1.9
   3-Oxooctanoyl-CoA + CoA + 8.28543 3-ketoacyl-CoA thiolase FadI => Acetyl-CoA + Hexanoyl-CoA (n-C6:0CoA) + flux reverse coupling for R_ACACT3r  (cytosol)
   Genes: fadI

53. Acetyl-CoA C-acyltransferase (hexanoyl-CoA) (r) (iso2) (ACACT3r_iso2), EC 2.3.1.9
   Acetyl-CoA + Hexanoyl-CoA (n-C6:0CoA) + 3.26512 3-ketoacyl-CoA thiolase FadA => 3-Oxooctanoyl-CoA + CoA + flux forward coupling for R_ACACT3r  (cytosol)
   Genes: fadA

54. Acetyl-CoA C-acyltransferase (hexanoyl-CoA) (r) (rev) (iso2) (ACACT3r_iso2_REV), EC 2.3.1.9
   3-Oxooctanoyl-CoA + CoA + 3.26512 3-ketoacyl-CoA thiolase FadA => Acetyl-CoA + Hexanoyl-CoA (n-C6:0CoA) + flux reverse coupling for R_ACACT3r  (cytosol)
   Genes: fadA

55. Acetyl-CoA C-acyltransferase (octanoyl-CoA) (r) (iso1) (ACACT4r_iso1), EC 2.3.1.16, 2.3.1.9
   Acetyl-CoA + Octanoyl-CoA (n-C8:0CoA) + 8.60824 3-ketoacyl-CoA thiolase FadI => 3-Oxodecanoyl-CoA + CoA + flux forward coupling for R_ACACT4r  (cytosol)
   Genes: fadI

56. 3-hydroxyacyl-CoA dehydrogenase (3-oxodecanoyl-CoA) (iso1) (HACD4_iso1), EC 1.1.1.211, 1.1.1.35
   3-Oxodecanoyl-CoA + H+ + NADH + 15.6842 Fatty acid oxidation complex subunit alpha [Includes: Enoyl-CoA hydratase/3-hydroxybutyryl-CoA epimerase => (S)-3-Hydroxydecanoyl-CoA + NAD+ + flux forward coupling for R_HACD4  (cytosol)
   Genes: fadJ

57. 3-hydroxyacyl-CoA dehydratase (3-hydroxydecanoyl-CoA) (iso1) (ECOAH4_iso1), EC 4.2.1.17, 4.2.1.74
   (S)-3-Hydroxydecanoyl-CoA + 3.35747 Fatty acid oxidation complex subunit alpha [Includes: Enoyl-CoA hydratase/3-hydroxybutyryl-CoA epimerase => Trans-Dec-2-enoyl-CoA + H2O + flux forward coupling for R_ECOAH4  (cytosol)
   Genes: fadJ

58. Acyl-CoA dehydrogenase (decanoyl-CoA) (rev) (ACOAD4f_REV), EC 1.3.99.3
   Trans-Dec-2-enoyl-CoA + FADH2 + 13.4735 Acyl-coenzyme A dehydrogenase => Decanoyl-CoA (n-C10:0CoA) + FAD + flux reverse coupling for R_ACOAD4f  (cytosol)
   Genes: fadE Closed in the default model.

59. Acyl-CoA dehydrogenase (decanoyl-CoA) (ACOAD4f), EC 1.3.99.3
   Decanoyl-CoA (n-C10:0CoA) + FAD + 13.4735 Acyl-coenzyme A dehydrogenase => Trans-Dec-2-enoyl-CoA + FADH2 + flux forward coupling for R_ACOAD4f  (cytosol)
   Genes: fadE

60. 3-hydroxyacyl-CoA dehydratase (3-hydroxydecanoyl-CoA) (rev) (iso1) (ECOAH4_iso1_REV), EC 4.2.1.17, 4.2.1.74
   Trans-Dec-2-enoyl-CoA + H2O + 3.35747 Fatty acid oxidation complex subunit alpha [Includes: Enoyl-CoA hydratase/3-hydroxybutyryl-CoA epimerase => (S)-3-Hydroxydecanoyl-CoA + flux reverse coupling for R_ECOAH4  (cytosol)
   Genes: fadJ

61. 3-hydroxyacyl-CoA dehydratase (3-hydroxydecanoyl-CoA) (iso2) (ECOAH4_iso2), EC 4.2.1.17, 4.2.1.74
   (S)-3-Hydroxydecanoyl-CoA + 2.55556 Fatty acid oxidation complex subunit alpha [Includes: Enoyl-CoA hydratase/Delta(3)-cis-Delta(2)-trans-enoyl-CoA isomerase/3-hydroxybutyryl-CoA epimerase => Trans-Dec-2-enoyl-CoA + H2O + flux forward coupling for R_ECOAH4  (cytosol)
   Genes: fadB

62. 3-hydroxyacyl-CoA dehydratase (3-hydroxydecanoyl-CoA) (rev) (iso2) (ECOAH4_iso2_REV), EC 4.2.1.17, 4.2.1.74
   Trans-Dec-2-enoyl-CoA + H2O + 2.55556 Fatty acid oxidation complex subunit alpha [Includes: Enoyl-CoA hydratase/Delta(3)-cis-Delta(2)-trans-enoyl-CoA isomerase/3-hydroxybutyryl-CoA epimerase => (S)-3-Hydroxydecanoyl-CoA + flux reverse coupling for R_ECOAH4  (cytosol)
   Genes: fadB

63. 3-hydroxyacyl-CoA dehydrogenase (3-oxodecanoyl-CoA) (rev) (iso1) (HACD4_iso1_REV), EC 1.1.1.211, 1.1.1.35
   (S)-3-Hydroxydecanoyl-CoA + NAD+ + 15.6842 Fatty acid oxidation complex subunit alpha [Includes: Enoyl-CoA hydratase/3-hydroxybutyryl-CoA epimerase => 3-Oxodecanoyl-CoA + H+ + NADH + flux reverse coupling for R_HACD4  (cytosol)
   Genes: fadJ

64. 3-hydroxyacyl-CoA dehydrogenase (3-oxodecanoyl-CoA) (iso2) (HACD4_iso2), EC 1.1.1.211, 1.1.1.35
   3-Oxodecanoyl-CoA + H+ + NADH + 11.9349 Fatty acid oxidation complex subunit alpha [Includes: Enoyl-CoA hydratase/Delta(3)-cis-Delta(2)-trans-enoyl-CoA isomerase/3-hydroxybutyryl-CoA epimerase => (S)-3-Hydroxydecanoyl-CoA + NAD+ + flux forward coupling for R_HACD4  (cytosol)
   Genes: fadB

65. 3-hydroxyacyl-CoA dehydrogenase (3-oxodecanoyl-CoA) (rev) (iso2) (HACD4_iso2_REV), EC 1.1.1.211, 1.1.1.35
   (S)-3-Hydroxydecanoyl-CoA + NAD+ + 11.9349 Fatty acid oxidation complex subunit alpha [Includes: Enoyl-CoA hydratase/Delta(3)-cis-Delta(2)-trans-enoyl-CoA isomerase/3-hydroxybutyryl-CoA epimerase => 3-Oxodecanoyl-CoA + H+ + NADH + flux reverse coupling for R_HACD4  (cytosol)
   Genes: fadB

66. Acetyl-CoA C-acyltransferase (octanoyl-CoA) (r) (rev) (iso1) (ACACT4r_iso1_REV), EC 2.3.1.16, 2.3.1.9
   3-Oxodecanoyl-CoA + CoA + 8.60824 3-ketoacyl-CoA thiolase FadI => Acetyl-CoA + Octanoyl-CoA (n-C8:0CoA) + flux reverse coupling for R_ACACT4r  (cytosol)
   Genes: fadI